A KEGG organism pathway
Organism: Arthrobacter alpinus R3.8 (Prokaryotes > Bacteria > Actinomycetota > Arthrobacter)
The steps and any description are KEGG's general ones. This genome's genes are matched to them by orthology.

Reaction sequence 1:
1. L-Serine => O-Acetyl-L-serine. L-Serine + Acetyl-CoA <=> O-Acetyl-L-serine + CoA (R00586, EC 2.3.1.30). Catalysed by serine O-acetyltransferase: AOC05_09120.
2. O-Acetyl-L-serine + Hydrogen sulfide => L-Cysteine. O-Acetyl-L-serine + Hydrogen sulfide <=> L-Cysteine + Acetate (R00897, EC 2.5.1.47). Catalysed by cysteine synthase: AOC05_09115, AOC05_10325.

Reaction sequence 2 (genes listed for only part of it):
1. Sulfate <=> Adenylyl sulfate. ATP + Sulfate <=> Diphosphate + Adenylyl sulfate (R00529, EC 2.7.7.4). Catalysed by sulfate adenylyltransferase subunit 1: AOC05_13490, AOC05_02800; sulfate adenylyltransferase subunit 2: AOC05_02795, AOC05_13495.
2. Adenylyl sulfate => 3'-Phosphoadenylyl sulfate. Reaction R00509. No gene is listed for this step.
3. 3'-Phosphoadenylyl sulfate => Sulfite. Thioredoxin + 3'-Phosphoadenylyl sulfate <=> Thioredoxin disulfide + Sulfite + Adenosine 3',5'-bisphosphate (R02021, EC 1.8.4.8). Catalysed by phosphoadenosine phosphosulfate reductase: AOC05_13500.
4. Sulfite <=> Hydrogen sulfide. Hydrogen sulfide + 6 Oxidized ferredoxin + 3 H2O <=> Sulfite + 6 Reduced ferredoxin + 6 H+ (R00859, EC 1.8.7.1). Catalysed by sulfite reductase (ferredoxin): AOC05_13505.

Further reactions:
* 3-(Methylthio)propanoyl-CoA => 3-(Methylthio)acryloyl-CoA. 3-(Methylthio)propanoyl-CoA + Acceptor <=> 3-(Methylthio)acryloyl-CoA + Reduced acceptor (R11130, EC 1.3.99.41). Catalysed by 3-(methylsulfanyl)propanoyl-CoA dehydrogenase: AOC05_04520.
* 3'-Phosphoadenylyl sulfate => Adenylyl sulfate. 3'-Phosphoadenylyl sulfate + H2O <=> Adenylyl sulfate + Orthophosphate (R00508, EC 3.1.3.7). Catalysed by 3'(2'), 5'-bisphosphate nucleotidase: AOC05_02790.
* O-Succinyl-L-homoserine + Hydrogen sulfide => Succinate + L-Homocysteine. O-Succinyl-L-homoserine + Hydrogen sulfide <=> L-Homocysteine + Succinate (R01288, EC 2.5.1.48, 2.5.1.-). Catalysed by cystathionine gamma-synthase: AOC05_18475, AOC05_13195; O-succinylhomoserine sulfhydrylase: AOC05_14455.
* Thiosulfate => Sulfite. Thiosulfate + Cyanide ion <=> Sulfite + Thiocyanate (R01931, EC 2.8.1.1). Catalysed by thiosulfate/3-mercaptopyruvate sulfurtransferase: AOC05_10320, AOC05_05410.
* L-Homoserine => O-Succinyl-L-homoserine. Succinyl-CoA + L-Homoserine <=> CoA + O-Succinyl-L-homoserine (R01777, EC 2.3.1.46). Catalysed by homoserine O-acetyltransferase/O-succinyltransferase: AOC05_03365.
* Alkanesulfonate => Sulfite. Alkanesulfonate + Reduced FMN + Oxygen <=> Aldehyde + FMN + Sulfite + H2O (R07210, EC 1.14.14.5). Catalysed by FMN reductase: AOC05_01900.
* Methanesulfonic acid => Sulfite. Methanesulfonic acid + Reduced FMN + Oxygen <=> FMN + Sulfite + H2O + Formaldehyde (R10206, EC 1.14.14.34, 1.14.14.5). Catalysed by FMN reductase: AOC05_01900.

Other genes on the map:
* AOC05_06170: bicyclomycin resistance protein [K15553]
* AOC05_13455: sulfonate ABC transporter substrate-binding protein [K15553]
* AOC05_06180: ABC transporter permease [K15554]
* AOC05_13440: sulfate ABC transporter permease [K15554]
* AOC05_06175: ATP-binding protein [K15555; EC 7.6.2.14]
* AOC05_13445: sulfate ABC transporter ATP-binding protein [K15555; EC 7.6.2.14]

Name of this pathway: Sulfur metabolism - Arthrobacter alpinus R3.8
KEGG pathway aaq00920
Class: Metabolism > Energy metabolism

Sulfur is an essential element for life and the metabolism of organic sulfur compounds plays an important role in the global sulfur cycle. Sulfur occurs in various oxidation states ranging from +6 in sulfate to -2 in sulfide (H2S). Sulfate reduction can occur in both an energy consuming assimilatory pathway and an energy producing dissimilatory pathway. The assimilatory pathway, which is found in a wide range of organisms, produces reduced sulfur compounds for the biosynthesis of S-containing amino acids and does not lead to direct excretion of sulfide. In the dissimilatory pathway, which is restricted to obligatory anaerobic bacterial and archaeal lineages, sulfate (or sulfur) is the terminal electron acceptor of the respiratory chain producing large quantities of inorganic sulfide. Both pathways start from the activation of sulfate by reaction with ATP to form adenylyl sulfate (APS). In the assimilatory pathway APS is converted to 3'-phosphoadenylyl sulfate (PAPS) and then reduced to sulfite, and sulfite is further reduced to sulfide by the assimilatory sulfite reductase. In the dissimilatory pathway APS is directly reduced to sulfite, and sulfite is further reduced to sulfide by the dissimilatory sulfite reductase. The capacity for oxidation of sulfur is quite widespread among bacteria and archaea, comprising phototrophs and chemolithoautotrophs. The SOX (sulfur-oxidation) system is a well-known sulfur oxidation pathway and is found in both photosynthetic and non-photosynthetic sulfur-oxidizing bacteria. Green sulfur bacteria and purple sulfur bacteria carry out anoxygenic photosynthesis with reduced sulfur compounds such as sulfide and elemental sulfur, as well as thiosulfate (in some species with the SOX system), as the electron donor for photoautotrophic growth. In some chemolithoautotrophic sulfur oxidizers (such as Thiobacillus denitrificans), it has been suggested that dissimilatory sulfur reduction enzymes operate in the reverse direction, forming a sulfur oxidation pathway from sulfite to APS and then to sulfate.

Modules complete in this genome:
* Cysteine biosynthesis, serine => cysteine (M00021)
